KBase model GCF_000145035.1: genome-scale metabolic model of Butyrivibrio proteoclasticus B316

The model has 983 reactions, 936 metabolites and 642 genes. Metabolites by compartment: cytosol 859, extracellular space 77.
The model file names no subsystems; reactions are grouped by the subsystem or pathway that their identifiers have in BiGG, VMH, KEGG or MetaCyc, so a group may be only a fragment of its pathway.

Subsystems (reactions, genes):
- Reactions with no subsystem: 177, 180
- Exchange and demand reactions: 79, 0
- Glycerophospholipid metabolism: 77, 12
- Pyrimidine metabolism: 51, 42
- Purine metabolism: 49, 38
- Transport: 40, 26
- Transport, Inner Membrane: 30, 45
- Fatty acid biosynthesis: 21, 13
- Phenylalanine, tyrosine and tryptophan biosynthesis: 19, 17
- Arginine and proline metabolism: 18, 14
- Porphyrin and chlorophyll metabolism: 17, 3
- Glycine, serine and threonine metabolism: 16, 16
- Lipopolysaccharide biosynthesis: 16, 0
- Cysteine and methionine metabolism: 15, 12
- Glycolysis / Gluconeogenesis: 14, 18
- Nicotinate and nicotinamide metabolism: 14, 11
- Starch and sucrose metabolism: 13, 26
- Amino sugar and nucleotide sugar metabolism: 13, 22
- Fatty acid elongation: 12, 3
- Terpenoid backbone biosynthesis: 12, 10
- Ubiquinone and other terpenoid-quinone biosynthesis: 12, 5
- Pantothenate and CoA biosynthesis: 11, 7
- Pentose and glucuronate interconversions: 11, 9
- Histidine metabolism: 11, 11
- Galactose metabolism: 11, 20
- Alanine, aspartate and glutamate metabolism: 10, 26
- Pentose phosphate pathway: 10, 18
- Lipopolysaccharide Biosynthesis / Recycling: 10, 0
- Lysine biosynthesis: 9, 6
- Riboflavin metabolism: 9, 1
- Fructose and mannose metabolism: 8, 9
- One carbon pool by folate: 8, 5
- Valine, leucine and isoleucine biosynthesis: 8, 6
- Valine, leucine and isoleucine degradation: 8, 5
- Peptidoglycan biosynthesis: 7, 3
- Vitamin B6 metabolism: 7, 4
- Thiamine metabolism: 7, 5
- Folate biosynthesis: 7, 2
- Streptomycin biosynthesis: 6, 11
- Citrate cycle (TCA cycle): 5, 4
- Glyoxylate and dicarboxylate metabolism: 5, 8
- Inorganic Ion Transport and Metabolism: 5, 5
- Propanoate metabolism: 5, 6
- Cofactor and Prosthetic Group Biosynthesis: 4, 3
- Pyruvate metabolism: 4, 6
- Butanoate metabolism: 4, 8
- Lysine degradation: 3, 3
- Methane metabolism: 3, 6
- Transport, extracellular: 3, 2
- Fatty Acid Degradation: 3, 3
- D-Glutamine and D-glutamate metabolism: 3, 3
- Glutathione metabolism: 3, 4
- beta-Alanine metabolism: 3, 1
- Benzoate degradation: 2, 2
- Alternate Carbon Metabolism: 2, 11
- Taurine and hypotaurine metabolism: 2, 2
- Transport, Outer Membrane Porin: 2, 2
- Carbon fixation in photosynthetic organisms: 2, 6
- Citric Acid Cycle: 2, 1
- Phenylalanine metabolism: 2, 3
- D-Alanine metabolism: 2, 1
- Glycerolipid metabolism: 2, 2
- long-chain fatty acid activation: 2, 5
- Valine, leucine, and isoleucine metabolism: 2, 1
- superpathway of chorismate metabolism: 2, 0
- Ascorbate and aldarate metabolism: 2, 0
- Lipid A-core biosynthesis (E. coli K-12): 2, 0
- Biosynthesis of siderophore group nonribosomal peptides: 1, 1
- S-adenosyl-L-methionine cycle I: 1, 1
- (aminomethyl)phosphonate degradation: 1, 1
- Cysteine Metabolism: 1, 1
- Transport, Vacuolar: 1, 0
- Purine and Pyrimidine Biosynthesis: 1, 2
- Teichoic acid biosynthesis: 1, 2
- superpathway of phospholipid biosynthesis I (bacteria): 1, 2
- Peptidoglycan Metabolism: 1, 1
- L-idonate degradation: 1, 1
- superoxide radicals degradation: 1, 1
- rubber biosynthesis: 1, 1
- ATP biosynthesis: 1, 10
- ophiobolin F biosynthesis: 1, 2
- aerobic respiration I (cytochrome c): 1, 1
- Quinone Biosynthesis: 1, 2
- Carbon fixation pathways in prokaryotes: 1, 1
- Channel-type facilitator: 1, 4
- Nucleotide Metabolism: 1, 1
- superpathway of histidine, purine, and pyrimidine biosynthesis: 1, 2
- sedoheptulose bisphosphate bypass: 1, 4
- Fatty acid activation: 1, 5
- D-arabinose degradation II: 1, 0
- Nitrogen metabolism: 1, 0
- Toluene degradation: 1, 0
- L-leucine degradation I: 1, 0
- Lipids: 1, 0
- L-lysine biosynthesis I: 1, 0
- L-isoleucine degradation I: 1, 0

Biomass reaction GramNegativeBiomass auto biomass: 35.5403 H2O + 40.1102 ATP + 0.00309647 NAD + 0.00309647 NADP + 0.00309647 CoA + 0.00309647 FAD + 0.00309647 Pyridoxal phosphate + 0.00309647 S-Adenosyl-L-methionine + 0.219088 L-Glutamate + 0.00309647 Heme + 0.00309647 Mn2+ + 0.50987 Glycine + 0.00309647 Zn2+ + 0.427934 L-Alanine + 0.135407 GTP + 0.285438 L-Lysine + 0.200831 L-Aspartate + 0.00309647 GSH + 0.00309647 Sulfate + 0.246697 L-Arginine + 0.0841036 CTP + 0.219088 L-Glutamine + 0.179456 L-Serine + 0.00309647 TPP + 0.00309647 Cu2+ + 0.127801 L-Methionine + 0.0908319 UTP + 0.00309647 Ca2+ + 0.0472019 L-Tryptophan + 0.154519 L-Phenylalanine + 0.120677 L-Tyrosine + 0.0761465 L-Cysteine + 0.00309647 Tetrahydrofolate + 0.00309647 Cl- + 0.375389 L-Leucine + 0.0192268 dATP + 0.00309647 Putrescine + 0.0792636 L-Histidine + 0.184355 L-Proline + 0.200831 L-Asparagine + 0.00309647 Co2+ + 0.352233 L-Valine + 0.211073 L-Threonine + 0.00309647 Calomide + 0.00309647 10-Formyltetrahydrofolate + 0.00309647 K+ + 0.00309647 Riboflavin + 0.0128179 dGTP + 0.00309647 Mg + 0.00309647 Spermidine + 0.241799 L-Isoleucine + 0.00309647 5-Methyltetrahydrofolate + 0.0128179 dCTP + 0.0192268 TTP + 0.00309647 Siroheme + 0.0250106 Bactoprenyl diphosphate + 0.00309647 Fe2+ + 0.00309647 fe3 + 0.00309647 ACP + 0.00309647 2-Demethylmenaquinone 8 + 0.0250106 core oligosaccharide lipid A + 0.00309647 Menaquinone 8 + 0.010648 phosphatidylethanolamine dioctadecanoyl + 0.010648 Phosphatidylglycerol dioctadecanoyl + 0.00309647 Ubiquinone-8 + 0.0250106 Peptidoglycan polymer (n subunits) + 0.010648 Diisoheptadecanoylphosphatidylethanolamine + 0.010648 Dianteisoheptadecanoylphosphatidylethanolamine + 0.010648 Diisoheptadecanoylphosphatidylglycerol + 0.010648 Dianteisoheptadecanoylphosphatidylglycerol + 0.010648 Stearoylcardiolipin (B. subtilis) + 0.010648 Isoheptadecanoylcardiolipin (B. subtilis) + 0.010648 Anteisoheptadecanoylcardiolipin (B. subtilis) + Protein biosynthesis + DNA replication + RNA transcription => 40 ADP + 39.9969 Phosphate + 0.484607 PPi + 40 H+ + 0.00309647 Dimethylbenzimidazole + 0.00309647 Cobinamide + Biomass + 0.00309647 apo-ACP + 0.0250106 Peptidoglycan polymer (n-1 subunits)